One subsystem of KBase model GCF_000013945.1, a genome-scale metabolic model of Leptospira borgpetersenii serovar Hardjo-bovis str. L550: 12 reactions and 6 genes.
The model file names no subsystems; reactions are grouped by the subsystem or pathway that their identifiers have in BiGG, VMH, KEGG or MetaCyc, so a group may be only a fragment of its pathway.

1. L-Tyrosine:2-oxoglutarate aminotransferase, EC 2.6.1.1, 2.6.1.5, 2.6.1.57
   2-Oxoglutarate + L-Tyrosine <-> L-Glutamate + p-hydroxyphenylpyruvate  (cytosol)
   Genes: (LBL_RS07955 and LBL_RS06910 and LBL_RS04525 and LBL_RS07840 and LBL_RS11095) or LBL_RS12285

2. Chorismate hydroxymutase, EC 5.4.4.2, 5.4.99.6
   Chorismate -> Isochorismate  (cytosol)

3. rxn03397_c0, EC 2.1.1.201
   S-Adenosyl-L-methionine + 2-Octaprenyl-6-methoxy-1,4-benzoquinone -> S-Adenosyl-homocysteine + H+ + 2-Octaprenyl-3-methyl-6-methoxy-1,4-benzoquinone  (cytosol)

4. 2-Octaprenyl-3-methyl-6-methoxy-1,4-benzoquinone ,NADPH2:oxygen oxidoreductase, EC 1.14.13.-
   NADPH + O2 + H+ + 2-Octaprenyl-3-methyl-6-methoxy-1,4-benzoquinone -> H2O + NADP + 2-Octaprenyl-3-methyl-5-hydroxy-6-methoxy-1,4-benzoquinone  (cytosol)

5. 3-demethylubiquinone-9 3-o-methyltransferase, EC 2.1.1.64
   S-Adenosyl-L-methionine + 2-Octaprenyl-3-methyl-5-hydroxy-6-methoxy-1,4-benzoquinone -> S-Adenosyl-homocysteine + H+ + Ubiquinone-8  (cytosol)

6. (1R,6R)-6-hydroxy-2-succinylcyclohexa-2,4-diene-1-carboxylate hydrolyase (2-succinylbenzoate-forming), EC 4.2.1.113
   SHCHC -> H2O + Succinylbenzoate  (cytosol)

7. O-Succinylbenzoate:CoA ligase (AMP-forming), EC 6.2.1.26
   ATP + CoA + Succinylbenzoate -> PPi + AMP + H+ + Succinylbenzoyl-CoA  (cytosol)

8. O-Succinylbenzoyl-CoA 1,4-dihydroxy-2-naphthoate-lyase, EC 4.1.3.36
   Succinylbenzoyl-CoA -> CoA + 1-4-Dihydroxy-2-naphthoate  (cytosol)

9. chorismate pyruvate-lyase (4-hydroxybenzoate-forming), EC 4.1.3.40
   Chorismate -> Pyruvate + 4-Hydroxybenzoate  (cytosol)

10. all-trans-octaprenyl-diphosphate:4-hydroxybenzoate 3-octaprenyltransferase, EC 2.5.1.-, 2.5.1.39
   4-Hydroxybenzoate + Farnesylfarnesylgeraniol -> PPi + H+ + 3-Octaprenyl-4-hydroxybenzoate  (cytosol)

11. 3-octaprenyl-4-hydroxybenzoate carboxy-lyase, EC 4.1.1.-
   H+ + 3-Octaprenyl-4-hydroxybenzoate -> CO2 + 2-Octaprenylphenol  (cytosol)

12. S-adenosyl-L-methionine:3-(all-trans-octaprenyl)benzene-1,2-diol 2-O-methyltransferase, EC 2.1.1.222
   S-Adenosyl-L-methionine + 2-Octaprenyl-6-hydroxyphenol -> S-Adenosyl-homocysteine + H+ + 2-Octaprenyl-6-methoxyphenol  (cytosol)

Genes: LBL_RS07955, LBL_RS06910, LBL_RS04525, LBL_RS07840, LBL_RS11095, LBL_RS12285

Subsystem: Ubiquinone and other terpenoid-quinone biosynthesis